Pathway: Benzoate degradation - Mycobacteroides abscessus subsp. bolletii 50594
KEGG pathway mabb00362
Organism: Mycobacteroides abscessus subsp. bolletii 50594 (Prokaryotes > Bacteria > Actinomycetota > Mycobacteroides)
Derived from the reference map by orthology, which does not show that the pathway is active here.
Class: Metabolism > Xenobiotics biodegradation and metabolism

Reactions:
  2-Oxo-2,3-dihydrofuran-5-acetate => 3-Oxoadipate. 2-Oxo-2,3-dihydrofuran-5-acetate + H2O <=> 3-Oxoadipate (R02991, EC 3.1.1.24). Catalysed by 3-oxoadipate enol-lactonase: MASS_0344.
  2-Hydroxy-2,4-pentadienoate => 4-Hydroxy-2-oxopentanoate. 2-Hydroxy-2,4-pentadienoate + H2O <=> 4-Hydroxy-2-oxopentanoate (R02601, EC 4.2.1.80). Catalysed by 2-keto-4-pentenoate hydratase: MASS_0594.
  4-Hydroxy-2-oxopentanoate => Acetaldehyde + Pyruvate. Acetaldehyde + Pyruvate <=> 4-Hydroxy-2-oxopentanoate (R00750, EC 4.1.3.39). Catalysed by 4-hydroxy 2-oxovalerate aldolase: MASS_0596.
  Acetaldehyde <=> Acetyl-CoA. Acetaldehyde + CoA + NAD+ <=> Acetyl-CoA + NADH + H+ (R00228, EC 1.2.1.10). Catalysed by acetaldehyde dehydrogenase: MASS_0595.
  3-Oxoadipyl-CoA => Succinyl-CoA + Acetyl-CoA. Succinyl-CoA + Acetyl-CoA <=> CoA + 3-Oxoadipyl-CoA (R00829, EC 2.3.1.16). Catalysed by acetyl-CoA acyltransferase: MASS_0372, MASS_0570, MASS_0582, MASS_0983, MASS_1851, MASS_2887, MASS_3484.
  2-Carboxy-2,5-dihydro-5-oxofuran-2-acetate <=> 2-Oxo-2,3-dihydrofuran-5-acetate. 2-Carboxy-2,5-dihydro-5-oxofuran-2-acetate <=> 2-Oxo-2,3-dihydrofuran-5-acetate + CO2 (R03470, EC 4.1.1.44). Catalysed by 4-carboxymuconolactone decarboxylase: MASS_1219.
  Pimeloyl-CoA => 6-Carboxyhex-2-enoyl-CoA. Pimeloyl-CoA + NAD+ <=> 6-Carboxyhex-2-enoyl-CoA + NADH + H+ (R05311, EC 1.3.1.62). Catalysed by pimeloyl-CoA dehydrogenase small subunit: MASS_2417.
  3-Hydroxypimeloyl-CoA => 3-Oxopimeloyl-CoA. 3-Hydroxypimeloyl-CoA + NAD+ <=> 3-Oxopimeloyl-CoA + NADH + H+ (R05305, EC 1.1.1.35). Catalysed by 3-hydroxyacyl-CoA dehydrogenase / enoyl-CoA hydratase / 3-hydroxybutyryl-CoA epimerase: MASS_0862.
  3-Oxopimeloyl-CoA => Glutaryl-CoA. 3-Oxopimeloyl-CoA + CoA <=> Glutaryl-CoA + Acetyl-CoA (R05586, EC 2.3.1.16). Catalysed by acetyl-CoA acyltransferase: MASS_0372, MASS_0570, MASS_0582, MASS_0983, MASS_1851, MASS_2887, MASS_3484.
  Glutaryl-CoA => Crotonoyl-CoA. Glutaryl-CoA + Electron-transferring flavoprotein <=> Crotonoyl-CoA + Reduced electron-transferring flavoprotein + CO2 (R02488, EC 1.3.8.6). Catalysed by glutaryl-CoA dehydrogenase: MASS_0835, MASS_4636.
  Crotonoyl-CoA => (S)-3-Hydroxybutanoyl-CoA. (S)-3-Hydroxybutanoyl-CoA <=> Crotonoyl-CoA + H2O (R03026, EC 4.2.1.17). Catalysed by enoyl-CoA hydratase: MASS_1183, MASS_2683, MASS_3322; 3-hydroxyacyl-CoA dehydrogenase / enoyl-CoA hydratase / 3-hydroxybutyryl-CoA epimerase: MASS_0862.
  (S)-3-Hydroxybutanoyl-CoA => Acetoacetyl-CoA. (S)-3-Hydroxybutanoyl-CoA + NADP+ <=> Acetoacetyl-CoA + NADPH + H+ (R01976, EC 1.1.1.157). Catalysed by 3-hydroxybutyryl-CoA dehydrogenase: MASS_0728, MASS_4104.
  Acetoacetyl-CoA => Acetyl-CoA. 2 Acetyl-CoA <=> CoA + Acetoacetyl-CoA (R00238, EC 2.3.1.16, 2.3.1.9). Catalysed by acetyl-CoA C-acetyltransferase: MASS_0570, MASS_0582, MASS_0847, MASS_0861, MASS_1190, MASS_1455, MASS_3838, MASS_4168, MASS_4479; acetyl-CoA acyltransferase: MASS_0372, MASS_0570, MASS_0582, MASS_0983, MASS_1851, MASS_2887, MASS_3484.
  3-Hydroxybenzoate => 2,5-Dihydroxybenzoate. 3-Hydroxybenzoate + Oxygen + NADH + H+ <=> 2,5-Dihydroxybenzoate + NAD+ + H2O (R02589, EC 1.14.13.24). Catalysed by 3-hydroxybenzoate 6-monooxygenase: MASS_0290.
  2,6-Dihydroxybenzoate => Resorcinol. 2,6-Dihydroxybenzoate <=> Resorcinol + CO2 (R11353, EC 4.1.1.103). Catalysed by gamma-resorcylate decarboxylase: MASS_3600.
